# De Novo Triacylglycerol Biosynthesis TG(18:1(9Z)/14:1(9Z)/22:5(7Z,10Z,13Z,16Z,19Z)) (SMP0155084)

Organism: Bos taurus
Category: Metabolite Pathway / Metabolic
Propagated by homology from SMP0022261

## Description
A triglyceride (TG, triacylglycerol, TAG, or triacylglyceride) is an ester derived from glycerol and three fatty acids. Triglycerides are the main constituents of body fat in humans and other animals, as well as vegetable fat. They are also present in the blood to enable the bidirectional transference of adipose fat and blood glucose from the liver, and are a major component of human skin oils. (Wikipedia) De novo biosynthesis of triglycerides is also known as the phosphatidic acid pathway, and it is mainly associated with the liver and adipose tissue. All membrane-localized enzymes are coloured dark green in the image. First, dihydroxyacetone phosphate (or glycerone phosphate) from glycolysis is used by the cytosolic enzyme glycerol-3-phosphate dehydrogenase [NAD(+)] to synthesize sn-glycerol 3-phosphate. Second, the mitochondrial outer membrane enzyme glycerol-3-phosphate acyltransferase esterifies an acyl-group to the sn-1 position of sn-glycerol 3-phosphate to form 1-acyl-sn-glycerol 3-phosphate (lysophosphatidic acid or LPA). The next three steps are localized to the endoplasmic reticulum membrane. The enzyme 1-acyl-sn-glycerol-3-phosphate acyltransferase converts LPA into phosphatidic acid (1,2-diacyl-sn-glycerol 3-phosphate) by esterifying an acyl-group to the sn-2 position of the glycerol backbone. Next, magnesium-dependent phosphatidate phosphatase catalyzes the conversion of phosphatidic acid into diacylglycerol. Last, the enzyme diacylglycerol O-acyltransferase synthesizes triacylglycerol from diacylglycerol and a fatty acyl-CoA.

## Proteins
Glycerol-3-phosphate dehydrogenase [NAD(+)], cytoplasmic (GPD1, Q5EA88)

## Metabolites
Clupanodonoyl-CoA; Coenzyme A; DG(18:1(9Z)/14:1(9Z)/0:0); Dihydroxyacetone phosphate; Glycerol 3-phosphate; Hydrogen Ion; LysoPA(18:1(9Z)/0:0); Myristoleoyl-CoA; NAD; NADH; Oleoyl-CoA; PA(18:1(9Z)/14:1(9Z)); Phosphate; TG(18:1(9Z)/14:1(9Z)/22:5(7Z,10Z,13Z,16Z,19Z)); Water

## Reactions among these elements
1. Dihydroxyacetone phosphate + NADH => Glycerol 3-phosphate + NAD; catalyst: Glycerol-3-phosphate dehydrogenase [NAD(+)], cytoplasmic (GPD1)
2. Oleoyl-CoA + Glycerol 3-phosphate => Coenzyme A + LysoPA(18:1(9Z)/0:0); catalyst: Glycerol-3-phosphate acyltransferase (GNPAT), glycerol-3-phosphate acyltransferase
3. LysoPA(18:1(9Z)/0:0) + Myristoleoyl-CoA => Coenzyme A + PA(18:1(9Z)/14:1(9Z)); catalyst: 1-Acyl-sn-glycerol-3-phosphate acyltransferase
4. PA(18:1(9Z)/14:1(9Z)) + Water => DG(18:1(9Z)/14:1(9Z)/0:0) + Phosphate; catalyst: Phosphatidate phosphatase
5. DG(18:1(9Z)/14:1(9Z)/0:0) + Clupanodonoyl-CoA => TG(18:1(9Z)/14:1(9Z)/22:5(7Z,10Z,13Z,16Z,19Z)) + Coenzyme A; catalyst: Diacylglycerol O-acyltransferase

## References
PMID 16305752, PMID 16276094, PMID 11860120, PMID 19393038, PMID 11827942, PMID 12077321